Glycine, serine and threonine metabolism in Peptacetobacter hiranonis
Subsystem of 89152.14 (emmamglass/ProbioticsAndWomensHealth), a genome-scale metabolic model of Peptacetobacter hiranonis. It holds 9 reactions and 12 genes.
The model file names no subsystems; reactions are grouped by the subsystem or pathway that their identifiers have in BiGG, VMH, KEGG or MetaCyc, so a group may be only a fragment of its pathway.
Identifiers like avs:AWM76_06280 are KEGG genes, often of other species, which seem to stand in for this genome's matching genes.

reaction | equation | compartment | EC | gene rule | PMID
rxn31801_c: Phosphoglycerate Dehydrogenase | 3-Phosphoglycerate + NAD ⇌ 3-Phosphonooxypyruvate + NADH + H+ | cytosol | 1.1.1.95 | avs:AWM76_06280 | -
rxn30983_c: L-O-Phosphoserine phosphohydrolase | phosphoserine + H2O → L-Serine + Phosphate | cytosol | 3.1.3.3 | phx:KGNDJEFE_01310 | -
rxn32961_c: L-Serine Ammonia-Lyase | L-Serine → NH3 + Pyruvate | cytosol | 4.2.1.13, 4.3.1.17, 4.3.1.19 | phx:KGNDJEFE_00601 or phx:KGNDJEFE_01910 | -
rxn16641_c: R09800 | Ectoine + H2O ⇌ (2S)-2-acetamido-4-aminobutanoate | cytosol | 3.5.4.44 | bco:Bcell_3360 or htq:FRZ44_08400 or keb:GXN75_13265 | -
rxn27724_c: Aspartate Kinase | ATP + L-Aspartate ⇌ ADP + 4-Phospho-L-aspartate | cytosol | 2.7.2.4 | phx:KGNDJEFE_01319 or phx:KGNDJEFE_01477 | -
rxn33374_c: Aspartate-Semialdehyde Dehydrogenase | 4-Phospho-L-aspartate + NADPH + H+ ⇌ L-Aspartate4-semialdehyde + NADP + Phosphate | cytosol | 1.2.1.11 | phx:KGNDJEFE_00600 or kci:CKCE_0405 | -
rxn30143_c: L-serine dehydratase | L-Threonine → NH3 + 2-Oxobutyrate | cytosol | 4.3.1.19 | phx:KGNDJEFE_01910 | -
rxn38981_c: Rxn0-5234.M.Chlamyexp.L-Allo-Threonine | L-Allothreonine ⇌ Glycine + Acetaldehyde | cytosol | 4.1.2.48, 4.1.2.49, 4.1.2.5 | cdf:CD630_25910 | -
rxn35214_c: Threonine Aldolase | L-Threonine ⇌ Glycine + Acetaldehyde | cytosol | 4.1.2.5 | cdf:CD630_25910 | -

Genes: avs:AWM76_06280, phx:KGNDJEFE_01310, bco:Bcell_3360, htq:FRZ44_08400, keb:GXN75_13265, phx:KGNDJEFE_00600, kci:CKCE_0405, phx:KGNDJEFE_01319, phx:KGNDJEFE_01477, phx:KGNDJEFE_00601, phx:KGNDJEFE_01910, cdf:CD630_25910